Cardiolipin Biosynthesis CL(10:0/i-15:0/16:0/i-22:0) (SMP0181404, PW183096)

Organism: Homo sapiens
Category: Metabolic

Description:
Cardiolipin (CL) is an important component of the inner mitochondrial membrane where it constitutes about 20% of the total lipid composition. It is essential for the optimal function of numerous enzymes that are involved in mitochondrial energy metabolism (Wikipedia). Cardiolipin biosynthesis occurs mainly in the mitochondria, but there also exists an alternative synthesis route for CDP-diacylglycerol that takes place in the endoplasmic reticulum. This second route may supplement this pathway. All membrane-localized enzymes are coloured dark green in the image. First, dihydroxyacetone phosphate (or glycerone phosphate) from glycolysis is used by the cytosolic enzyme glycerol-3-phosphate dehydrogenase [NAD(+)] to synthesize sn-glycerol 3-phosphate. Second, the mitochondrial outer membrane enzyme glycerol-3-phosphate acyltransferase esterifies an acyl-group to the sn-1 position of sn-glycerol 3-phosphate to form 1-acyl-sn-glycerol 3-phosphate (lysophosphatidic acid or LPA). Third, the enzyme 1-acyl-sn-glycerol-3-phosphate acyltransferase converts LPA into phosphatidic acid (PA or 1,2-diacyl-sn-glycerol 3-phosphate) by esterifying an acyl-group to the sn-2 position of the glycerol backbone. PA is then transferred to the inner mitochondrial membrane to continue cardiolipin synthesis. Fourth, magnesium-dependent phosphatidate cytidylyltransferase catalyzes the conversion of PA into CDP-diacylglycerol. Fifth, CDP-diacylglycerol--glycerol-3-phosphate 3-phosphatidyltransferase synthesizes phosphatidylglycerophosphate (PGP). Sixth, phosphatidylglycerophosphatase and protein-tyrosine phosphatase dephosphorylates PGP to form phosphatidylglycerol (PG). Last, cardiolipin synthase catalyzes the synthesis of cardiolipin by transferring a phosphatidyl group from a second CDP-diacylglycerol to PG. It requires a divalent metal cation cofactor.

Reactions among these elements:
1. Dihydroxyacetone phosphate + NADH => Glycerol 3-phosphate + NAD; catalysed by Glycerol-3-phosphate dehydrogenase [NAD(+)], cytoplasmic (GPD1)
2. Decanoyl-CoA + Glycerol 3-phosphate => Coenzyme A + LysoPA(10:0/0:0); catalysed by Glycerol-3-phosphate acyltransferase (GPAM), glycerol-3-phosphate acyltransferase
3. LysoPA(10:0/0:0) + Isopentadecanoyl-CoA => Coenzyme A + PA(10:0/i-15:0); catalysed by 1-Acyl-sn-glycerol-3-phosphate acyltransferase epsilon

Proteins:
Glycerol-3-phosphate dehydrogenase [NAD(+)], cytoplasmic (GPD1, P21695); 1-Acyl-sn-glycerol-3-phosphate acyltransferase epsilon (AGPAT5, Q9NUQ2); Phosphatidate cytidylyltransferase 2 (CDS2, O95674); CDP-diacylglycerol--glycerol-3-phosphate 3-phosphatidyltransferase, mitochondrial (PGS1, Q32NB8); Phosphatidylglycerophosphatase and protein-tyrosine phosphatase 1 (PTPMT1, Q8WUK0); Cardiolipin synthase (CRLS1, Q9UJA2); Glycerol-3-phosphate acyltransferase

Genes in the diagram:
GPAM

Metabolites:
Coenzyme A; Cytidine monophosphate; Cytidine triphosphate; Decanoyl-CoA; Dihydroxyacetone phosphate; Glycerol 3-phosphate; Hydrogen Ion; Isopentadecanoyl-CoA; LysoPA(10:0/0:0); NAD; NADH; PA(10:0/i-15:0); PG(16:0/16:0); Phosphate; Pyrophosphate; Water

References:
PMID 16678169, PMID 21173190, PMID 22409430, PMID 16460752, PMID 24549054, PMID 7772607, PMID 14702039, PMID 17974005